A KEGG organism pathway
Organism: Bacillus sp. BS34A (Prokaryotes > Bacteria > Bacilli > Bacillus)
Projected from a reference pathway through KEGG orthologs, so not all of it need apply to this organism.

Reaction sequence 1 (genes listed for only part of it)
1. GTP => Formamidopyrimidine nucleoside triphosphate. GTP + H2O <=> Formamidopyrimidine nucleoside triphosphate (R00428, EC 3.5.4.16). Catalysed by GTP cyclohydrolase IA: folE (BS34A_25070); GTP cyclohydrolase IB: yciA (BS34A_03890).
2. Formamidopyrimidine nucleoside triphosphate => 2,5-Diaminopyrimidine nucleoside triphosphate. Formamidopyrimidine nucleoside triphosphate + H2O <=> 2,5-Diaminopyrimidine nucleoside triphosphate + Formate (R05046, EC 3.5.4.16). Catalysed by GTP cyclohydrolase IA: folE; GTP cyclohydrolase IB: yciA.
3. 2,5-Diaminopyrimidine nucleoside triphosphate <=> 2,5-Diamino-6-(5'-triphosphoryl-3',4'-trihydroxy-2'-oxopentyl)-amino-4-oxopyrimidine (R05048, EC 3.5.4.16). Catalysed by GTP cyclohydrolase IA: folE; GTP cyclohydrolase IB: yciA.
4. 2,5-Diamino-6-(5'-triphosphoryl-3',4'-trihydroxy-2'-oxopentyl)-amino-4-oxopyrimidine => 7,8-Dihydroneopterin 3'-triphosphate. 7,8-Dihydroneopterin 3'-triphosphate + H2O <=> 2,5-Diamino-6-(5'-triphosphoryl-3',4'-trihydroxy-2'-oxopentyl)-amino-4-oxopyrimidine (R04639, EC 3.5.4.16). Catalysed by GTP cyclohydrolase IA: folE; GTP cyclohydrolase IB: yciA.
5. 7,8-Dihydroneopterin 3'-triphosphate => Dihydroneopterin phosphate. Reaction R04638. No gene is listed for this step.
6. Dihydroneopterin phosphate => 7,8-Dihydroneopterin. Reaction R04621. No gene is listed for this step.
* Alternative to steps 5-6: 7,8-Dihydroneopterin 3'-triphosphate => 7,8-Dihydroneopterin. 7,8-Dihydroneopterin 3'-triphosphate + 3 H2O <=> 7,8-Dihydroneopterin + 3 Orthophosphate (R04620, EC 3.1.3.1). Catalysed by alkaline phosphatase: phoA (BS34A_10610), phoB (BS34A_06580); alkaline phosphatase D: phoD (BS34A_03170).
7. 7,8-Dihydroneopterin => 6-(Hydroxymethyl)-7,8-dihydropterin. 7,8-Dihydroneopterin <=> Glycolaldehyde + 6-(Hydroxymethyl)-7,8-dihydropterin (R03504, EC 4.1.2.25). Catalysed by 7,8-dihydroneopterin aldolase/epimerase/oxygenase: folB (BS34A_00970).
8. 6-(Hydroxymethyl)-7,8-dihydropterin => 6-Hydroxymethyl-7,8-dihydropterin diphosphate. ATP + 6-(Hydroxymethyl)-7,8-dihydropterin <=> AMP + 6-Hydroxymethyl-7,8-dihydropterin diphosphate (R03503, EC 2.7.6.3). Catalysed by 2-amino-4-hydroxy-6-hydroxymethyldihydropteridine diphosphokinase: folK (BS34A_00980).
9. From the product of step 7: 6-(Hydroxymethyl)-7,8-dihydropterin => Dihydropteroate. 6-(Hydroxymethyl)-7,8-dihydropterin + 4-Aminobenzoate <=> Dihydropteroate + H2O (R03066, EC 2.5.1.15). Catalysed by dihydropteroate synthase: sul (BS34A_00960).
10. From the product of step 8: 6-Hydroxymethyl-7,8-dihydropterin diphosphate => Dihydropteroate. 6-Hydroxymethyl-7,8-dihydropterin diphosphate + 4-Aminobenzoate <=> Diphosphate + Dihydropteroate (R03067, EC 2.5.1.15). Catalysed by dihydropteroate synthase: sul.
11. Dihydropteroate => Dihydrofolate. ATP + Dihydropteroate + L-Glutamate <=> ADP + Orthophosphate + Dihydrofolate (R02237, EC 6.3.2.12, 6.3.2.17). Catalysed by dihydrofolate synthase / folylpolyglutamate synthase: folC (BS34A_30630).
12. Dihydrofolate <=> Tetrahydrofolate. Tetrahydrofolate + NAD+ <=> Dihydrofolate + NADH + H+ (R00936, EC 1.5.1.3). Catalysed by dihydrofolate reductase: dfrA (BS34A_24050). Alternatively: Tetrahydrofolate + NADP+ <=> Dihydrofolate + NADPH + H+ (R00939, EC 1.5.1.3). Catalysed by dihydrofolate reductase: dfrA.

Reaction sequence 2
1. GTP => Formamidopyrimidine nucleoside triphosphate. Reaction R00428 (folE, yciA), as in step 1 of reaction sequence 1.
2. Formamidopyrimidine nucleoside triphosphate => 2,5-Diaminopyrimidine nucleoside triphosphate. Reaction R05046 (folE, yciA), as in step 2 of reaction sequence 1.
3. 2,5-Diaminopyrimidine nucleoside triphosphate => 2,5-Diamino-6-(5'-triphosphoryl-3',4'-trihydroxy-2'-oxopentyl)-amino-4-oxopyrimidine. Reaction R05048 (folE, yciA), as in step 3 of reaction sequence 1.
4. 2,5-Diamino-6-(5'-triphosphoryl-3',4'-trihydroxy-2'-oxopentyl)-amino-4-oxopyrimidine => 7,8-Dihydroneopterin 3'-triphosphate. Reaction R04639 (folE, yciA), as in step 4 of reaction sequence 1.
5. 7,8-Dihydroneopterin 3'-triphosphate => 6-Carboxy-5,6,7,8-tetrahydropterin. 7,8-Dihydroneopterin 3'-triphosphate + H2O <=> 6-Carboxy-5,6,7,8-tetrahydropterin + Acetaldehyde + Triphosphate (R09959, EC 4.1.2.50). Catalysed by 6-pyruvoyltetrahydropterin/6-carboxytetrahydropterin synthase: queD (BS34A_15240).
6. 6-Carboxy-5,6,7,8-tetrahydropterin => 7-Carboxy-7-carbaguanine. 6-Carboxy-5,6,7,8-tetrahydropterin <=> 7-Carboxy-7-carbaguanine + Ammonia (R10002, EC 4.3.99.3). Catalysed by 7-carboxy-7-deazaguanine synthase: queE (BS34A_15250).
7. 7-Carboxy-7-carbaguanine => 7-Cyano-7-carbaguanine. 2 ATP + Ammonia + 7-Carboxy-7-carbaguanine <=> 2 AMP + 2 Diphosphate + 7-Cyano-7-carbaguanine (R09978, EC 6.3.4.20). Catalysed by 7-cyano-7-deazaguanine synthase: queC (BS34A_15230).
8. 7-Cyano-7-carbaguanine => 7-Aminomethyl-7-carbaguanine. 7-Aminomethyl-7-carbaguanine + 2 NADP+ <=> 7-Cyano-7-carbaguanine + 2 NADPH + 2 H+ (R07605, EC 1.7.1.13). Catalysed by 7-cyano-7-deazaguanine reductase: ykvM (BS34A_15260).

Reaction sequence 3
1. GTP => (8S)-3',8-Cyclo-7,8-dihydroguanosine 5'-triphosphate. GTP + S-Adenosyl-L-methionine + Reduced acceptor <=> (8S)-3',8-Cyclo-7,8-dihydroguanosine 5'-triphosphate + 5'-Deoxyadenosine + L-Methionine + Acceptor (R09394, EC 4.1.99.22). Catalysed by GTP 3',8-cyclase: moaA (BS34A_39840).
2. (8S)-3',8-Cyclo-7,8-dihydroguanosine 5'-triphosphate => Precursor Z. (8S)-3',8-Cyclo-7,8-dihydroguanosine 5'-triphosphate + H2O <=> Precursor Z + Diphosphate (R11372, EC 4.6.1.17). Catalysed by cyclic pyranopterin monophosphate synthase: moaC (BS34A_06900).
3. Precursor Z => Molybdopterin. Precursor Z + 2 Thiocarboxy-[sulfur-carrier protein] <=> Molybdopterin + 2 Sulfur-carrier protein (R09395, EC 2.8.1.12). Catalysed by molybdopterin synthase catalytic subunit: moaE (BS34A_15890).
4. Molybdopterin => Adenylated molybdopterin. ATP + Molybdopterin <=> Diphosphate + Adenylated molybdopterin (R09726, EC 2.7.7.75). Catalysed by molybdopterin adenylyltransferase: moaB (BS34A_32110).
5. Adenylated molybdopterin => Molybdoenzyme molybdenum cofactor. Adenylated molybdopterin + Molybdate <=> Molybdoenzyme molybdenum cofactor + AMP + H2O (R09735, EC 2.10.1.1). Catalysed by molybdopterin molybdotransferase: moeA (BS34A_15870).

Further reactions
* GTP => 2,5-Diamino-6-(5-phospho-D-ribosylamino)pyrimidin-4(3H)-one. GTP + 4 H2O <=> Formate + 2,5-Diamino-6-(5-phospho-D-ribosylamino)pyrimidin-4(3H)-one + 2 Orthophosphate (R00425, EC 3.5.4.25). Catalysed by 3,4-dihydroxy 2-butanone 4-phosphate synthase / GTP cyclohydrolase II: ribA (BS34A_25570).
* 7,8-Dihydroneopterin 3'-triphosphate => 6-Pyruvoyltetrahydropterin. 7,8-Dihydroneopterin 3'-triphosphate <=> 6-Pyruvoyltetrahydropterin + Triphosphate (R04286, EC 4.2.3.12). Catalysed by 6-pyruvoyltetrahydropterin/6-carboxytetrahydropterin synthase: queD.
* 7,8-Dihydroneopterin => 7,8-Dihydroxanthopterin. 7,8-Dihydroneopterin + Oxygen <=> 7,8-Dihydroxanthopterin + Formate + Glycolaldehyde (R11037, EC 1.13.11.81). Catalysed by 7,8-dihydroneopterin aldolase/epimerase/oxygenase: folB.
* 7,8-Dihydroneopterin <=> 7,8-Dihydromonapterin (R11073, EC 5.1.99.8). Catalysed by 7,8-dihydroneopterin aldolase/epimerase/oxygenase: folB.
* Dihydrofolate <=> Folate. Dihydrofolate + NAD+ <=> Folate + NADH + H+ (R02235, EC 1.5.1.3). Catalysed by dihydrofolate reductase: dfrA.
* Folate => Tetrahydrofolate. Tetrahydrofolate + 2 NAD+ <=> Folate + 2 NADH + 2 H+ (R00937, EC 1.5.1.3). Catalysed by dihydrofolate reductase: dfrA.
* Tetrahydrofolate <=> THF-L-glutamate. ATP + Tetrahydrofolate + L-Glutamate <=> ADP + Orthophosphate + THF-L-glutamate (R00942, EC 6.3.2.17). Catalysed by dihydrofolate synthase / folylpolyglutamate synthase: folC.
* Folate => Tetrahydrofolate. Tetrahydrofolate + 2 NADP+ <=> Folate + 2 NADPH + 2 H+ (R00940, EC 1.5.1.3). Catalysed by dihydrofolate reductase: dfrA.
* Dihydrofolate <=> Folate. Dihydrofolate + NADP+ <=> Folate + NADPH + H+ (R02236, EC 1.5.1.3). Catalysed by dihydrofolate reductase: dfrA.
* 7,8-Dihydrobiopterin => Tetrahydrobiopterin. Tetrahydrobiopterin + NADP+ <=> 7,8-Dihydrobiopterin + NADPH + H+ (R11765, EC 1.5.1.3). Catalysed by dihydrofolate reductase: dfrA.
* Molybdoenzyme molybdenum cofactor => Guanylyl molybdenum cofactor. Molybdoenzyme molybdenum cofactor + GTP <=> Guanylyl molybdenum cofactor + Diphosphate (R11581, EC 2.7.7.77). Catalysed by molybdenum cofactor guanylyltransferase: mobA (BS34A_15850).
* 4-Amino-4-deoxychorismate => 4-Aminobenzoate. 4-Amino-4-deoxychorismate <=> 4-Aminobenzoate + Pyruvate (R05553, EC 4.1.3.38). Catalysed by 4-amino-4-deoxychorismate lyase: pabC (BS34A_00950).
* Chorismate => 4-Amino-4-deoxychorismate. Chorismate + 2 L-Glutamine + H2O <=> 4-Amino-4-deoxychorismate + 2 L-Glutamate + Ammonia (R12939, EC 2.6.1.123). Catalysed by 4-amino-4-deoxychorismate synthase (2-amino-4-deoxychorismate-forming) component II: pabA (BS34A_00940); 4-amino-4-deoxychorismate synthase (2-amino-4-deoxychorismate-forming) component I: pabB (BS34A_00930).
* THF-polyglutamate <=> THF-polyglutamate. ATP + THF-polyglutamate(n) + L-Glutamate <=> ADP + Orthophosphate + THF-polyglutamate(n+1) (R04241, EC 6.3.2.17). Catalysed by dihydrofolate synthase / folylpolyglutamate synthase: folC.

Compounds on the reference map, across all species
GTP; Tetrahydrofolate; 5-Phospho-alpha-D-ribose 1-diphosphate; 4-Hydroxybenzoate; Chorismate; Glycolaldehyde; Dihydrobiopterin; Tetrahydrobiopterin; Dihydrofolate; Folate; 4-Aminobenzoate; Sepiapterin; Dihydropteroate; 5,6,7,8-Tetrahydromethanopterin; 6-(Hydroxymethyl)-7,8-dihydropterin; 2,5-Diamino-6-(5-phospho-D-ribosylamino)pyrimidin-4(3H)-one; Pyrimidodiazepine; 7,8-Dihydrobiopterin; THF-polyglutamate; 6-Pyruvoyltetrahydropterin; 6-Lactoyl-5,6,7,8-tetrahydropterin; 6-Hydroxymethyl-7,8-dihydropterin diphosphate; 7,8-Dihydroneopterin; 7,8-Dihydroneopterin 3'-triphosphate; Formamidopyrimidine nucleoside triphosphate; 2,5-Diaminopyrimidine nucleoside triphosphate; Molybdopterin; Dihydroneopterin phosphate; Neopterin; 7,8-Dihydromethanopterin; 2,5-Diamino-6-(5'-triphosphoryl-3',4'-trihydroxy-2'-oxopentyl)-amino-4-oxopyrimidine; Biopterin; THF-L-glutamate; 4-Amino-4-deoxychorismate; 4a-Hydroxytetrahydrobiopterin; 7-Cyano-7-carbaguanine; 7-Aminomethyl-7-carbaguanine; Molybdoenzyme molybdenum cofactor; Precursor Z; Tetrahydrosarcinapterin; Adenylated molybdopterin; Guanylyl molybdenum cofactor; 6-Carboxy-5,6,7,8-tetrahydropterin; 7-Carboxy-7-carbaguanine; L-threo-Tetrahydrobiopterin; 4-(beta-D-Ribofuranosyl)aniline 5'-phosphate; N-[(7,8-Dihydropterin-6-yl)methyl]-4-(beta-D-ribofuranosyl)aniline 5'-phosphate; 7,8-Dihydroneopterin 2'-phosphate; 7,8-Dihydroneopterin 2',3'-cyclic phosphate; 5,6,7,8-Tetrahydromonapterin; 7,8-Dihydromonapterin; 7,8-Dihydroxanthopterin; 7,8-Dihydromonapterin 3'-triphosphate; 4-(beta-D-Ribofuranosyl)phenol 5'-phosphate; (8S)-3',8-Cyclo-7,8-dihydroguanosine 5'-triphosphate; Cytidylyl molybdenum cofactor; Thio-molybdenum cofactor; 6-(1'-Hydroxy-2'-oxopropyl)-tetrahydropterin

The pathway described above: Folate biosynthesis - Bacillus sp. BS34A
KEGG pathway bacl00790
Class: Metabolism > Metabolism of cofactors and vitamins

Modules complete in this genome
* Tetrahydrofolate biosynthesis, GTP => THF (M00126)
* Molybdenum cofactor biosynthesis, GTP => molybdenum cofactor (M00880)
* PreQ1 biosynthesis, GTP => 7-Aminomethyl-7-deazaguanine (M00988)

Related pathways
* Purine metabolism; Benzoate degradation; Phenylalanine, tyrosine and tryptophan biosynthesis; One carbon pool by folate; Methane metabolism
